Inositol phosphate metabolism in Escherichia coli KTE154
Subsystem of AGORA2 Escherichia coli KTE154, a genome-scale metabolic model of Escherichia coli KTE154, version 2.01. It holds 11 reactions and 10 genes.

1. 1-Phosphatidyl-1D-Myo-Inositol-3, 4-Bisphosphate 4-Phosphohydrolase, EC 3.1.3.66
   H2O + 1-phosphatidyl-1D-myo-inositol 3,4-bisphosphate(5-) -> 1-phosphatidyl-1D-myo-inositol 3-phosphate(3-) + phosphate  (cytosol)
   Genes: A317_RS11975

2. Inositol-1, 4, 5-Trisphosphate 3-Kinase
   ATP + 1D-myo-inositol 1,4,5-trisphosphate(6-) -> ADP + H+ + 1D-myo-inositol 1,3,4,5-tetrakisphosphate(8-)  (cytosol)
   Genes: WP_001619275.1 or A317_RS17995

3. Inositol-1, 3, 4, 5-Trisphosphate 5-Phosphatase
   H2O + 1D-myo-inositol 1,3,4,5-tetrakisphosphate(8-) -> 1D-myo-inositol 1,3,4-trisphosphate(6-) + phosphate  (cytosol)
   Genes: WP_000589409.1

4. Inositol-1, 4, 5-Trisphosphate 5-Phosphatase
   H2O + 1D-myo-inositol 1,4,5-trisphosphate(6-) -> (1R,2R,3R,4R,5R,6S)-2,3,5,6-tetrahydroxy-4-(phosphonatooxy)cyclohexyl phosphate + phosphate  (cytosol)
   Genes: WP_000589409.1

5. Myo-Inositol 1-Phosphatase, EC 3.1.3.25
   H2O + 1D-myo-inositol 1-phosphate(2-) -> myo-inositol + phosphate  (cytosol)
   Genes: A317_RS02735

6. Inositol-3, 4-Bisphosphate 4-Phosphatase, EC 3.1.3.66
   H2O + 1D-myo-Inositol 3,4-bisphosphate -> 1D-myo-inositol 3-phosphate(2-) + phosphate  (cytosol)
   Genes: A317_RS11975

7. Myo-Inositol 3-Phosphatase, EC 3.1.3.25
   H2O + 1D-myo-inositol 3-phosphate(2-) -> myo-inositol + phosphate  (cytosol)
   Genes: A317_RS02735

8. Myo-Inositol 4-Phosphatase, EC 3.1.3.25
   H2O + 1D-myo-inositol 4-phosphate(2-) -> myo-inositol + phosphate  (cytosol)
   Genes: A317_RS02735

9. myo-Inositol-hexakisphosphate 6-phosphohydrolase
   H2O + myo-inositol hexakisphosphate(12-) <-> myo-inositol 1,3,4,5,6-pentakisphosphate(10-) + phosphate  (cytosol)
   Genes: A317_RS13125 or WP_001132956.1

10. Phosphatidylinositol-3,4,5-trisphosphate 3-phosphohydrolase
   H2O + 1-phosphatidyl-1D-myo-inositol 3,4,5-trisphosphate(7-) <-> phosphatidylinositol 4,5-bisphosphate + phosphate  (cytosol)
   Genes: WP_001413427.1

11. ATP:1-phosphatidyl-1D-myo-inositol-4-phosphate 5-phosphotransferase
   ATP + 1-phosphatidyl-1D-myo-inositol 4-phosphate(3-) <-> ADP + H+ + phosphatidylinositol 4,5-bisphosphate  (cytosol)
   Genes: WP_000193393.1 or WP_000818618.1

Genes: A317_RS11975, WP_000589409.1, WP_001619275.1, A317_RS17995, A317_RS02735, A317_RS13125, WP_001132956.1, WP_001413427.1, WP_000193393.1, WP_000818618.1